SRR9219925.asm1 (Gibbons-Lab/2021_microbiome_course_data): Glyoxylate and dicarboxylate metabolism
Organism: an organism or community that the file does not name
4 reactions and 8 genes.
The model file names no subsystems; reactions are grouped by the subsystem or pathway that their identifiers have in BiGG, VMH, KEGG or MetaCyc, so a group may be only a fragment of its pathway.

1. 2-dehydro-3-deoxy-phosphogluconate aldolase, EC 4.1.3.16, 4.1.3.42
   4 Hydroxy 2 oxoglutarate ⇌ Glyoxylate + Pyruvate  (cytosol)
   Genes: k141_74_19 or k141_751_14 or (k141_679_10 and k141_679_11)
   Rhea 18169, 18170; KEGG R00470; MetaNetX MNXR97219

2. Glyoxylate oxidase
   Glyoxylate + H2O + Nicotinamide adenine dinucleotide → 2 H+ + Nicotinamide adenine dinucleotide - reduced + Oxalate  (cytosol)
   Genes: k141_111_32 or k141_608_49
   MetaNetX MNXR100304

3. Serine-glyoxilate aminotransferase, EC 2.6.1.45
   Glyoxylate + L-Serine ⇌ Glycine + Hydroxypyruvate  (cytosol)
   Rhea 19125, 19126; KEGG R00588; MetaNetX MNXR104361

4. (3R)-3-Hydroxybutanoyl-CoA hydro-lyase, EC 4.2.1.55
   (R)-3-Hydroxybutyryl-CoA ⇌ Crotonoyl-CoA + H2O  (cytosol)
   Genes: k141_537_2 or k141_553_14
   MetaNetX MNXR94890

Genes: k141_74_19, k141_751_14, k141_679_10, k141_679_11, k141_111_32, k141_608_49, k141_537_2, k141_553_14